Lysine degradation in Cupriavidus gilardii CR3
Subsystem of KBase model GCF_001281465.1, a genome-scale metabolic model of Cupriavidus gilardii CR3. It holds 3 reactions and 11 genes.
The model file names no subsystems; reactions are grouped by the subsystem or pathway that their identifiers have in BiGG, VMH, KEGG or MetaCyc, so a group may be only a fragment of its pathway.

- L-Lysine + H+ => CO2 + Cadaverine in the cytosol. L-lysine carboxy-lyase (cadaverine-forming) (EC 4.1.1.18), encoded by CR3_RS02555.
- 2-Oxo-6-aminocaproate => H2O + H+ + delta1-Piperideine-2-carboxylate in the cytosol. 6-Amino-2-oxohexanoate cyclation, no gene assigned.
- NADH + H+ + Crotonyl-CoA => NAD + Butyryl-CoA in the cytosol. Butanoyl-CoA:(acceptor) 2,3-oxidoreductase (EC 1.3.1.44, 1.3.8.1), encoded by CR3_RS05380 and CR3_RS18110 and CR3_RS16630 and CR3_RS09525 and CR3_RS18805 and CR3_RS00460 and CR3_RS20910 and CR3_RS06450 and CR3_RS00485 and CR3_RS19370.